Leukotriene metabolism in an organism or community that the file does not name (part 1 of 2)
Subsystem of blankName (saezlab/metabo-usecases), a genome-scale metabolic model of an organism or community that the file does not name. It holds 170 reactions and 192 genes.

1. MAR01084, EC 2.3.2.2
   H+ + leukotriene C4 -> 5-L-gamma-glutamyl + LTD4  (extracellular)
   Genes: Ggt1 or Ggt5 or Ggt6 or Ggt7
   Evidence: PMID 6122208
   Rhea 31564, 31563; MetaNetX MNXR113275

2. MAR01085, EC 3.4.13.19
   H2O + LTD4 -> glycine + leukotriene E4  (extracellular)
   Genes: Dpep1 or Dpep2 or Dpep3
   Evidence: PMID 3563417, 6293969
   Rhea 48616; KEGG R05055; MetaNetX MNXR109294

3. MAR01088, EC 2.3.1.-
   CoA + H+ + N-acetyl-LTE4 <-> acetyl-CoA + leukotriene E4  (cytosol)
   Genes: Dgat2l6 or Esco1 or Esco2 or Glyatl3 or Hhat or Lclat1 or Lpcat1 or Lpcat2 or Lpcat3 or Lpcat4 or Lpgat1 or Mboat1 or Mboat2 or Mboat4 or Mboat7 or Naa10 or Naa20 or Naa40 or Naa50 or Naa60 or Naa80 or Nat10 or Nat14 or Nat8 or Nat9 or Pla2g15 or Pnpla3 or Porcn or Satl1 or Sh3glb1 or Ykt6 or Zdhhc1 or Zdhhc11 or Zdhhc12 or Zdhhc13 or Zdhhc14 or Zdhhc15 or Zdhhc16 or Zdhhc17 or Zdhhc18 or Zdhhc19 or Zdhhc2 or Zdhhc20 or Zdhhc21 or Zdhhc22 or Zdhhc23 or Zdhhc24 or Zdhhc3 or Zdhhc4 or Zdhhc5 or Zdhhc6 or Zdhhc7 or Zdhhc8 or Zdhhc9
   Evidence: PMID 9870464, 9755286, 10833489, 9526099
   MetaNetX MNXR103657

4. MAR01087
   H+ + leukotriene E4 -> 11-trans-LTE4  (cytosol)

5. MAR01091, EC 2.3.1.-
   CoA + H+ + N-acetyl-LTE4 <-> acetyl-CoA + leukotriene E4  (nucleus)
   Genes: Dgat2l6 or Esco1 or Esco2 or Glyatl3 or Hhat or Lclat1 or Lpcat1 or Lpcat2 or Lpcat3 or Lpcat4 or Lpgat1 or Mboat1 or Mboat2 or Mboat4 or Mboat7 or Naa10 or Naa20 or Naa40 or Naa50 or Naa60 or Naa80 or Nat10 or Nat14 or Nat8 or Nat9 or Pla2g15 or Pnpla3 or Porcn or Satl1 or Sh3glb1 or Ykt6 or Zdhhc1 or Zdhhc11 or Zdhhc12 or Zdhhc13 or Zdhhc14 or Zdhhc15 or Zdhhc16 or Zdhhc17 or Zdhhc18 or Zdhhc19 or Zdhhc2 or Zdhhc20 or Zdhhc21 or Zdhhc22 or Zdhhc23 or Zdhhc24 or Zdhhc3 or Zdhhc4 or Zdhhc5 or Zdhhc6 or Zdhhc7 or Zdhhc8 or Zdhhc9
   Evidence: PMID 9870464, 9755286, 10833489, 9526099
   MetaNetX MNXR103657

6. MAR01093, EC 1.13.11.31, 1.13.11.34
   5,6-epoxytetraene + H2O + NADP+ <-> H+ + leukotriene A4 + NADPH + O2  (cytosol)
   Genes: Alox12 or Alox5
   Evidence: PMID 10224163, 9870464, 11323741
   MetaNetX MNXR103781

7. (7E,9E,11Z,14Z)-(5S,6S)-5,6-Epoxyicosa-7,9,11,14-tetraenoate hydrolase (MAR01080), EC 3.3.2.6, 3.4.11.6
   H2O + leukotriene A4 -> leukotriene B4  (cytosol)
   Genes: Lta4h or Rnpep
   Evidence: PMID 6490615, 2995393
   Rhea 22325, 22324; KEGG R03057; MetaNetX MNXR107919

8. MAR01100, EC 1.1.1.184
   leukotriene B4 + NAD+ -> 12-keto-LTB4 + H+ + NADH  (cytosol)
   Genes: Cbr1 or Cbr3 or Dhrs4
   Evidence: PMID 9862787, 11368003, 9799565
   KEGG R03863; MetaNetX MNXR103764, MNXR108484

9. MAR01107, EC 1.14.13.30
   12-keto-LTB4 + H+ + NADPH + O2 -> 12-oxo-20-hydroxy-LTB4 + H2O + NADP+  (cytosol)
   Genes: Cyp4f14 or Cyp4f18 or Cyp4f39 or Cyp4f40
   Evidence: PMID 9799565, 9862787, 11368003
   MetaNetX MNXR103772

10. MAR01109, EC 1.14.13.30
   12-oxo-20-hydroxy-LTB4 + H+ + NADPH + O2 -> 12-oxo-20-dihydroxy-LTB4 + H2O + NADP+  (cytosol)
   Genes: Cyp4f14 or Cyp4f18 or Cyp4f39 or Cyp4f40
   Evidence: PMID 9799565, 9862787, 11368003
   MetaNetX MNXR103773

11. MAR01111, EC 1.14.13.30
   12-oxo-20-dihydroxy-LTB4 + H+ + NADPH + O2 -> 12-oxo-20-trihydroxy-LTB4 + H2O + NADP+  (cytosol)
   Genes: Cyp4f14 or Cyp4f18 or Cyp4f39 or Cyp4f40
   Evidence: PMID 9799565, 9862787, 11368003
   MetaNetX MNXR103774

12. MAR01114
   12-oxo-20-carboxy-LTB4 + H+ + H2O <-> 12-oxo-20-trihydroxy-LTB4  (cytosol)
   Evidence: PMID 9799565, 9862787, 11368003
   MetaNetX MNXR103776

13. MAR01113
   12,20-dioxo-LTB4 + H2O <-> 12-oxo-20-dihydroxy-LTB4  (cytosol)
   Evidence: PMID 9799565, 9862787, 11368003
   MetaNetX MNXR103775

14. MAR01119, EC 2.5.1.18
   12-keto-LTB4 + GSH <-> 12-oxo-c-LTB3  (cytosol)
   Genes: Gm3776 or Gsta1 or Gsta2 or Gsta5 or Gstk1 or Gstm2 or Gstm4 or Gstm5 or Gstm7 or Gsto1 or Gsto2 or Gstp1 or Gstp2 or Gstt2 or Gstz1 or Hpgds or Mgst1 or Mgst2 or Mgst3 or Ptges
   Evidence: PMID 8244977
   MetaNetX MNXR103551

15. MAR01123, EC 1.1.1.184
   10,11-dihydro-12R-hydroxy-LTC4 + NADP+ <-> 12-oxo-c-LTB3 + H+ + NADPH  (cytosol)
   Genes: Cbr1 or Cbr3 or Dhrs4
   Evidence: PMID 8244977
   MetaNetX MNXR103552

16. MAR01228, EC 1.3.1.-
   12-keto-LTB4 + H+ + NADH -> 10,11-dihydro-12-oxo-LTB4 + NAD+  (cytosol)
   Genes: Hsd17b12 or Ptgr1 or Tecrl
   Evidence: PMID 9862787, 8244977
   MetaNetX MNXR103897

17. MAR01231, EC 1.1.1.184
   10,11-dihydro-12-oxo-LTB4 + H+ + NADPH -> 10,11-dihydro-LTB4 + NADP+  (cytosol)
   Genes: Cbr1 or Cbr3 or Dhrs4
   Evidence: PMID 9862787, 8244977
   MetaNetX MNXR103900

18. MAR01234, EC 1.14.13.30
   10,11-dihydro-LTB4 + H+ + NADPH + O2 -> 20-OH-10,11-dihydro-LTB4 + H2O + NADP+  (cytosol)
   Genes: Cyp4f14 or Cyp4f18 or Cyp4f39 or Cyp4f40
   Evidence: PMID 9862787, 8244977
   MetaNetX MNXR103902

19. MAR01236, EC 1.14.13.30
   20-OH-10,11-dihydro-LTB4 + H+ + NADPH + O2 -> 10,11-dihydro-20-dihydroxy-LTB4 + H2O + NADP+  (cytosol)
   Genes: Cyp4f14 or Cyp4f18 or Cyp4f39 or Cyp4f40
   Evidence: PMID 9862787, 8244977
   MetaNetX MNXR103904

20. MAR01238, EC 1.14.13.30
   10,11-dihydro-20-dihydroxy-LTB4 + H+ + NADPH + O2 -> 10,11-dihydro-20-trihydroxy-LTB4 + H2O + NADP+  (cytosol)
   Genes: Cyp4f14 or Cyp4f18 or Cyp4f39 or Cyp4f40
   Evidence: PMID 9862787, 8244977
   MetaNetX MNXR103903

21. MAR01241
   10,11-dihydro-20-trihydroxy-LTB4 <-> 20-COOH-10,11-dihydro-LTB4 + H+ + H2O  (cytosol)
   MetaNetX MNXR103905

22. MAR01244, EC 1.1.1.184
   20-COOH-10,11-dihydro-LTB4 + NADP+ -> 20-COOH-LTB4 + H+ + NADPH  (cytosol)
   Genes: Cbr1 or Cbr3 or Dhrs4
   Evidence: PMID 9862787, 8847485
   MetaNetX MNXR103987

23. MAR01132, EC 1.2.1.3
   20-COOH-LTB4 + 2 H+ + NADH <-> 20-oxo-LTB4 + H2O + NAD+  (cytosol)
   Genes: Aldh1b1 or Aldh2 or Aldh3a2 or Aldh7a1 or Aldh9a1
   Evidence: PMID 9799565, 9862787, 11368003
   MetaNetX MNXR103766

24. MAR01129, EC 1.1.1.1
   20-OH-LTB4 + NAD+ <-> 20-oxo-LTB4 + H+ + NADH  (cytosol)
   Genes: Adh1 or Adh4 or Adh5 or Adh6b or Adh7 or Adhfe1
   Evidence: PMID 9862787, 11368003, 9799565
   MetaNetX MNXR103765

25. MAR01248, EC 6.2.1.3
   20-COOH-LTB4 + ATP + CoA -> 20-CoA-20-oxo-LTB4 + AMP + PPi  (cytosol)
   Genes: Acsbg1 or Acsbg2 or Acsl1 or Acsl3 or Acsl4 or Acsl5 or Acsl6 or Slc27a2
   Evidence: PMID 9784915
   MetaNetX MNXR103965

26. MAR01263, EC 6.2.1.3
   10,11-dihydro-LTB4 + ATP + CoA -> 10,11-dihydro-LTB4-CoA + AMP + PPi  (cytosol)
   Genes: Acsbg1 or Acsbg2 or Acsl1 or Acsl3 or Acsl4 or Acsl5 or Acsl6 or Slc27a2
   Evidence: PMID 9784915
   MetaNetX MNXR103910

27. MAR01285
   10,11-dihydro-12-epi-LTB4 <-> 10,11-dihydro-LTB4  (cytosol)
   Evidence: PMID 9862787, 8244977
   MetaNetX MNXR103899

28. MAR01280, EC 1.1.1.184
   10,11-dihydro-12-epi-LTB4 + NADP+ <-> 10,11-dihydro-12-oxo-LTB4 + H+ + NADPH  (cytosol)
   Genes: Cbr1 or Cbr3 or Dhrs4

29. (6Z,8E,10E,14Z)-(5S,12R)-5,12-dihydroxyicosa-6,8,10,14-tetraenoate,[reduced NADPH---hemoprotein reductase]:oxygen oxidoreductase (20-hydroxylating) (MAR01126), EC 1.14.13.30
   H+ + leukotriene B4 + NADPH + O2 -> 20-OH-LTB4 + H2O + NADP+  (cytosol)
   Genes: Cyp4f14 or Cyp4f18 or Cyp4f39 or Cyp4f40
   Rhea 22176; KEGG R03866; MetaNetX MNXR108486

30. (6Z,8E,10E,14Z)-(5S,12R)-5,12-dihydroxyicosa-6,8,10,14-tetraenoate,[reduced NADPH---hemoprotein reductase]:oxygen oxidoreductase (20-hydroxylating) (MAR01137), EC 1.14.13.30
   20-OH-LTB4 + H+ + NADPH + O2 -> 20-dihydroxy-LTB4 + H2O + NADP+  (cytosol)
   Genes: Cyp4f14 or Cyp4f18 or Cyp4f39 or Cyp4f40
   Evidence: PMID 9799565, 9862787, 11368003
   Rhea 22176; KEGG R03866; MetaNetX MNXR103768

31. MAR01139, EC 1.14.13.30
   20-dihydroxy-LTB4 + H+ + NADPH + O2 -> 20-trihydroxy-LTB4 + H2O + NADP+  (cytosol)
   Genes: Cyp4f14 or Cyp4f18 or Cyp4f39 or Cyp4f40
   Evidence: PMID 9799565, 9862787, 11368003
   MetaNetX MNXR103769

32. (7E,9E,11Z,14Z)-(5S,6S)-5,6-Epoxyicosa-7,9,11,14-tetraenoate:glutathione leukotriene-transferase (epoxide-ring-opening) (MAR01081), EC 4.4.1.20
   GSH + leukotriene A4 -> leukotriene C4  (cytosol)
   Genes: Ltc4s
   Evidence: PMID 8052639, 7937884
   Rhea 17619, 17617; KEGG R03059; MetaNetX MNXR101248

33. leukotriene-C4 hydrolase (MAR04796), EC 2.3.2.2
   H2O + leukotriene C4 -> glutamate + LTD4  (cytosol)
   Genes: Ggt1 or Ggt5 or Ggt6 or Ggt7
   Evidence: PMID 1968061
   Rhea 31563; KEGG R09875; MetaNetX MNXR100134, MNXR108487

34. MAR01092
   H2O + leukotriene A4 -> 12-epi-LTB4  (cytosol)

35. MAR01096, EC 1.13.11.31, 1.13.11.34
   H+ + leukotriene A4 + NADPH + O2 -> 5,6-epoxytetraene + H2O + NADP+  (nucleus)
   Genes: Alox12 or Alox5
   Evidence: PMID 10224163, 9870464, 11323741
   MetaNetX MNXR103781

36. MAR01098, EC 1.1.1.-
   13,14-dihydro-15-oxo-lipoxin A4 + NADP+ <-> 15-oxo-lipoxin A4 + H+ + NADPH  (cytosol)
   Genes: Adh5 or Akr1b8 or Akr1c20 or Akr1c6 or Bdh2 or Cbr4 or Ctbp1 or Dhrs2 or Gm5737 or Hsd11b2 or Hsd17b11 or Hsd17b14 or Hsd17b8 or Hsd3b7 or Htatip2 or Mdh1b or Rdh10 or Rdh12 or Rdh13 or Rdh14 or Sdr16c5 or Sdr42e1 or Sdr9c7 or Wwox
   Evidence: PMID 10837478
   MetaNetX MNXR103587

37. MAR01097, EC 1.1.1.141
   15-oxo-lipoxin A4 + H+ + NADH <-> lipoxin A4 + NAD+  (cytosol)
   Genes: Hpgd

38. MAR01099, EC 1.1.1.141
   13,14-dihydro-15-oxo-lipoxin A4 + H+ + NADPH <-> 13,14-dihydro-lipoxin A4 + NADP+  (cytosol)
   Genes: Hpgd

39. MAR01101, EC 1.1.1.184
   leukotriene B4 + NAD+ -> 12-keto-LTB4 + H+ + NADH  (mitochondria)
   Genes: Cbr1 or Cbr3 or Dhrs4
   Evidence: PMID 9862787, 11368003, 9799565
   KEGG R03863; MetaNetX MNXR103764, MNXR108484

40. MAR01120, EC 2.5.1.18
   12-keto-LTB4 + GSH <-> 12-oxo-c-LTB3  (mitochondria)
   Genes: Gm3776 or Gsta1 or Gsta2 or Gsta5 or Gstk1 or Gstm2 or Gstm4 or Gstm5 or Gstm7 or Gsto1 or Gsto2 or Gstp1 or Gstp2 or Gstt2 or Gstz1 or Hpgds or Mgst1 or Mgst2 or Mgst3 or Ptges
   Evidence: PMID 8244977
   MetaNetX MNXR103551

41. MAR01124, EC 1.1.1.184
   10,11-dihydro-12R-hydroxy-LTC4 + NADP+ <-> 12-oxo-c-LTB3 + H+ + NADPH  (mitochondria)
   Genes: Cbr1 or Cbr3 or Dhrs4
   Evidence: PMID 8244977
   MetaNetX MNXR103552

42. MAR01229, EC 1.3.1.-
   12-keto-LTB4 + H+ + NADH -> 10,11-dihydro-12-oxo-LTB4 + NAD+  (mitochondria)
   Genes: Hsd17b12 or Ptgr1 or Tecrl
   Evidence: PMID 9862787, 8244977
   MetaNetX MNXR103898

43. MAR01232, EC 1.1.1.184
   10,11-dihydro-12-oxo-LTB4 + H+ + NADPH -> 10,11-dihydro-LTB4 + NADP+  (mitochondria)
   Genes: Cbr1 or Cbr3 or Dhrs4
   Evidence: PMID 9862787, 8244977
   MetaNetX MNXR103901

44. MAR01264, EC 6.2.1.3
   10,11-dihydro-LTB4 + ATP + CoA -> 10,11-dihydro-LTB4-CoA + AMP + PPi  (mitochondria)
   Genes: Acsbg1 or Acsbg2 or Acsl1 or Acsl3 or Acsl4 or Acsl5 or Acsl6 or Slc27a2
   Evidence: PMID 9784915
   MetaNetX MNXR103911

45. MAR01270, EC 1.3.3.6
   10,11-dihydro-LTB4-CoA + O2 -> 5(S),12(R)-dihydroxy-eicosa-2,8-trans-6,14-cis-tetraenoyl-CoA + H2O2  (mitochondria)
   Genes: Acox1 or Acox3
   Evidence: PMID 11368003, 9862787
   MetaNetX MNXR103909

46. MAR01272, EC 4.2.1.17
   5(S),12(R)-dihydroxy-eicosa-2,8-trans-6,14-cis-tetraenoyl-CoA + H2O -> 3(S),5(S),12(R)-trihydroxy-eicosa-8-trans-6,14-cis-trienoyl-CoA  (mitochondria)
   Genes: Echs1 and Ehhadh and Hadha
   Evidence: PMID 11368003, 9862787
   MetaNetX MNXR103912

47. MAR01274, EC 1.1.1.35, 1.1.1.211
   3(S),5(S),12(R)-trihydroxy-eicosa-8-trans-6,14-cis-trienoyl-CoA + NAD+ -> 3-oxo-5(S),12(R)-dihydroxy-eicosa-8-trans-6,14-cis-trienoyl-CoA + H+ + NADH  (mitochondria)
   Genes: Hadh and Hadha and Hsd17b10
   Evidence: PMID 11368003, 9862787
   MetaNetX MNXR103913

48. MAR01276, EC 2.3.1.16, 1.1.1.211
   3-oxo-5(S),12(R)-dihydroxy-eicosa-8-trans-6,14-cis-trienoyl-CoA + CoA -> 3(S),10(R)-OH-octadeca-6-trans-4,12-cis-trienoyl-CoA + acetyl-CoA  (mitochondria)
   Genes: Acaa2 and Hadha and Hadhb
   Evidence: PMID 9862787, 11368003
   MetaNetX MNXR103907

49. MAR01278, EC 3.1.2.2
   3(S),10(R)-OH-octadeca-6-trans-4,12-cis-trienoyl-CoA + H2O -> 3(S),10(R)-OH-octadeca-6-trans-4,12-cis-trienoate + CoA + H+  (mitochondria)
   Genes: Acot1 or Acot2 or Acot4 or Acot6 or Acot7 or Baat
   Evidence: PMID 11673457
   MetaNetX MNXR103908

50. MAR01281, EC 1.1.1.184
   10,11-dihydro-12-epi-LTB4 + NADP+ <-> 10,11-dihydro-12-oxo-LTB4 + H+ + NADPH  (mitochondria)
   Genes: Cbr1 or Cbr3 or Dhrs4

51. MAR01102, EC 1.1.1.184
   leukotriene B4 + NADP+ -> 12-keto-LTB4 + H+ + NADPH  (mitochondria)
   Genes: Cbr1 or Cbr3 or Dhrs4
   Evidence: PMID 7929234, 1326548
   KEGG R03864; MetaNetX MNXR103916, MNXR108485

52. MAR01103, EC 1.1.1.184
   leukotriene B4 + NAD+ -> 12-keto-LTB4 + H+ + NADH  (endoplasmic reticulum)
   Genes: Cbr1 or Cbr3 or Dhrs4
   Evidence: PMID 9862787, 11368003, 9799565
   KEGG R03863; MetaNetX MNXR103764, MNXR108484

53. MAR01108, EC 1.14.13.30
   12-keto-LTB4 + H+ + NADPH + O2 -> 12-oxo-20-hydroxy-LTB4 + H2O + NADP+  (endoplasmic reticulum)
   Genes: Cyp4f14 or Cyp4f18 or Cyp4f39 or Cyp4f40
   Evidence: PMID 9799565, 9862787, 11368003
   MetaNetX MNXR103772

54. MAR01110, EC 1.14.13.30
   12-oxo-20-hydroxy-LTB4 + H+ + NADPH + O2 -> 12-oxo-20-dihydroxy-LTB4 + H2O + NADP+  (endoplasmic reticulum)
   Genes: Cyp4f14 or Cyp4f18 or Cyp4f39 or Cyp4f40
   Evidence: PMID 9799565, 9862787, 11368003
   MetaNetX MNXR103773

55. MAR01112, EC 1.14.13.30
   12-oxo-20-dihydroxy-LTB4 + H+ + NADPH + O2 -> 12-oxo-20-trihydroxy-LTB4 + H2O + NADP+  (endoplasmic reticulum)
   Genes: Cyp4f14 or Cyp4f18 or Cyp4f39 or Cyp4f40
   Evidence: PMID 9799565, 9862787, 11368003
   MetaNetX MNXR103774

56. MAR01115
   12-oxo-20-carboxy-LTB4 + H+ + H2O <-> 12-oxo-20-trihydroxy-LTB4  (endoplasmic reticulum)
   Evidence: PMID 9799565, 9862787, 11368003

57. MAR01121, EC 2.5.1.18
   12-keto-LTB4 + GSH <-> 12-oxo-c-LTB3  (endoplasmic reticulum)
   Genes: Gm3776 or Gsta1 or Gsta2 or Gsta5 or Gstk1 or Gstm2 or Gstm4 or Gstm5 or Gstm7 or Gsto1 or Gsto2 or Gstp1 or Gstp2 or Gstt2 or Gstz1 or Hpgds or Mgst1 or Mgst2 or Mgst3 or Ptges
   Evidence: PMID 8244977
   MetaNetX MNXR103551

58. MAR01105, EC 1.1.1.184
   leukotriene B4 + NADP+ -> 12-keto-LTB4 + H+ + NADPH  (peroxisome)
   Genes: Cbr1 or Cbr3 or Dhrs4
   Evidence: PMID 7929234, 1326548
   KEGG R03864; MetaNetX MNXR103916, MNXR108485

59. MAR01122, EC 2.5.1.18
   12-keto-LTB4 + GSH <-> 12-oxo-c-LTB3  (peroxisome)
   Genes: Gm3776 or Gsta1 or Gsta2 or Gsta5 or Gstk1 or Gstm2 or Gstm4 or Gstm5 or Gstm7 or Gsto1 or Gsto2 or Gstp1 or Gstp2 or Gstt2 or Gstz1 or Hpgds or Mgst1 or Mgst2 or Mgst3 or Ptges
   Evidence: PMID 8244977
   MetaNetX MNXR103551

60. MAR01125, EC 1.1.1.184
   10,11-dihydro-12R-hydroxy-LTC4 + NADP+ <-> 12-oxo-c-LTB3 + H+ + NADPH  (peroxisome)
   Genes: Cbr1 or Cbr3 or Dhrs4
   Evidence: PMID 8244977
   MetaNetX MNXR103552

61. MAR01230, EC 1.3.1.-
   12-keto-LTB4 + H+ + NADH -> 10,11-dihydro-12-oxo-LTB4 + NAD+  (peroxisome)
   Genes: Hsd17b12 or Ptgr1 or Tecrl
   Evidence: PMID 9862787, 8244977
   MetaNetX MNXR103898

62. MAR01233, EC 1.1.1.184
   10,11-dihydro-12-oxo-LTB4 + H+ + NADPH -> 10,11-dihydro-LTB4 + NADP+  (peroxisome)
   Genes: Cbr1 or Cbr3 or Dhrs4
   Evidence: PMID 9862787, 8244977
   MetaNetX MNXR103901

63. MAR01266, EC 6.2.1.3
   10,11-dihydro-LTB4 + ATP + CoA -> 10,11-dihydro-LTB4-CoA + AMP + PPi  (peroxisome)
   Genes: Acsbg1 or Acsbg2 or Acsl1 or Acsl3 or Acsl4 or Acsl5 or Acsl6 or Slc27a2
   Evidence: PMID 9784915
   MetaNetX MNXR103911

64. MAR01271, EC 1.3.3.6
   10,11-dihydro-LTB4-CoA + FAD -> 5(S),12(R)-dihydroxy-eicosa-2,8-trans-6,14-cis-tetraenoyl-CoA + FADH2  (peroxisome)
   Genes: Acox1 or Acox3
   Evidence: PMID 11368003, 9862787
   MetaNetX MNXR103909

65. MAR01273, EC 4.2.1.17
   5(S),12(R)-dihydroxy-eicosa-2,8-trans-6,14-cis-tetraenoyl-CoA + H2O -> 3(S),5(S),12(R)-trihydroxy-eicosa-8-trans-6,14-cis-trienoyl-CoA  (peroxisome)
   Genes: Eci1 and Eci2 and Ehhadh and Hadha
   Evidence: PMID 11368003, 9862787
   MetaNetX MNXR103912

66. MAR01275, EC 1.1.1.35, 1.1.1.211
   3(S),5(S),12(R)-trihydroxy-eicosa-8-trans-6,14-cis-trienoyl-CoA + NAD+ -> 3-oxo-5(S),12(R)-dihydroxy-eicosa-8-trans-6,14-cis-trienoyl-CoA + H+ + NADH  (peroxisome)
   Genes: (Acaa1a or Acaa1b) and Ehhadh and Hsd17b4
   Evidence: PMID 11368003, 9862787
   MetaNetX MNXR103913

67. MAR01277, EC 2.3.1.16
   3-oxo-5(S),12(R)-dihydroxy-eicosa-8-trans-6,14-cis-trienoyl-CoA + CoA -> 3(S),10(R)-OH-octadeca-6-trans-4,12-cis-trienoyl-CoA + acetyl-CoA  (peroxisome)
   Genes: (Acaa1a or Acaa1b) and Myo5b
   Evidence: PMID 9862787, 11368003
   MetaNetX MNXR103907

68. MAR01279, EC 3.1.2.2
   3(S),10(R)-OH-octadeca-6-trans-4,12-cis-trienoyl-CoA + H2O -> 3(S),10(R)-OH-octadeca-6-trans-4,12-cis-trienoate + CoA + H+  (peroxisome)
   Genes: Acot1 or Acot2 or Acot4 or Acot6 or Acot7 or Baat
   Evidence: PMID 11673457
   MetaNetX MNXR103908

69. MAR01282, EC 1.1.1.184
   10,11-dihydro-12-epi-LTB4 + NADP+ <-> 10,11-dihydro-12-oxo-LTB4 + H+ + NADPH  (peroxisome)
   Genes: Cbr1 or Cbr3 or Dhrs4

70. MAR01106, EC 1.1.1.184
   leukotriene B4 + NAD+ -> 12-keto-LTB4 + H+ + NADH  (peroxisome)
   Genes: Cbr1 or Cbr3 or Dhrs4
   Evidence: PMID 9862787, 11368003, 9799565
   KEGG R03863; MetaNetX MNXR103764, MNXR108484

71. MAR01116, EC 1.1.1.184
   12-oxo-10,11-dihydro-20-COOH-LTB4 + NADP+ <-> 12-oxo-20-carboxy-LTB4 + H+ + NADPH  (cytosol)
   Genes: Cbr1 or Cbr3 or Dhrs4
   Evidence: PMID 8244977, 9862787
   MetaNetX MNXR103986

72. MAR01117, EC 1.1.1.184
   12-oxo-10,11-dihydro-20-COOH-LTB4 + NADP+ <-> 12-oxo-20-carboxy-LTB4 + H+ + NADPH  (endoplasmic reticulum)
   Genes: Cbr1 or Cbr3 or Dhrs4
   Evidence: PMID 8244977, 9862787
   MetaNetX MNXR103986

73. (6Z,8E,10E,14Z)-(5S,12R)-5,12-dihydroxyicosa-6,8,10,14-tetraenoate,[reduced NADPH---hemoprotein reductase]:oxygen oxidoreductase (20-hydroxylating) (MAR01127), EC 1.14.13.30
   H+ + leukotriene B4 + NADPH + O2 -> 20-OH-LTB4 + H2O + NADP+  (mitochondria)
   Genes: Cyp4f14 or Cyp4f18 or Cyp4f39 or Cyp4f40
   Rhea 22176; KEGG R03866; MetaNetX MNXR108486

74. MAR01130, EC 1.1.1.1
   20-OH-LTB4 + NAD+ <-> 20-oxo-LTB4 + H+ + NADH  (mitochondria)
   Genes: Adh1 or Adh4 or Adh5 or Adh6b or Adh7 or Adhfe1
   Evidence: PMID 9862787, 11368003, 9799565
   MetaNetX MNXR103765

75. MAR01133, EC 1.2.1.3
   20-COOH-LTB4 + 2 H+ + NADH <-> 20-oxo-LTB4 + H2O + NAD+  (mitochondria)
   Genes: Aldh1b1 or Aldh2 or Aldh3a2 or Aldh7a1 or Aldh9a1
   Evidence: PMID 9799565, 9862787, 11368003
   MetaNetX MNXR103766

76. (6Z,8E,10E,14Z)-(5S,12R)-5,12-dihydroxyicosa-6,8,10,14-tetraenoate,[reduced NADPH---hemoprotein reductase]:oxygen oxidoreductase (20-hydroxylating) (MAR01128), EC 1.14.13.30
   H+ + leukotriene B4 + NADPH + O2 -> 20-OH-LTB4 + H2O + NADP+  (endoplasmic reticulum)
   Genes: Cyp4f14 or Cyp4f18 or Cyp4f39 or Cyp4f40
   Rhea 22176; KEGG R03866; MetaNetX MNXR108486

77. MAR01131, EC 1.1.1.1
   20-OH-LTB4 + NAD+ <-> 20-oxo-LTB4 + H+ + NADH  (endoplasmic reticulum)
   Genes: Adh1 or Adh4 or Adh5 or Adh6b or Adh7 or Adhfe1
   Evidence: PMID 9862787, 11368003, 9799565
   MetaNetX MNXR103765

78. MAR01134, EC 1.2.1.3
   20-COOH-LTB4 + 2 H+ + NADH <-> 20-oxo-LTB4 + H2O + NAD+  (endoplasmic reticulum)
   Genes: Aldh1b1 or Aldh2 or Aldh3a2 or Aldh7a1 or Aldh9a1
   Evidence: PMID 9799565, 9862787, 11368003
   MetaNetX MNXR103766

79. MAR01136
   20-dihydroxy-LTB4 <-> 20-oxo-LTB4 + H2O  (endoplasmic reticulum)
   Evidence: PMID 9799565, 9862787, 11368003
   MetaNetX MNXR103771

80. (6Z,8E,10E,14Z)-(5S,12R)-5,12-dihydroxyicosa-6,8,10,14-tetraenoate,[reduced NADPH---hemoprotein reductase]:oxygen oxidoreductase (20-hydroxylating) (MAR01138), EC 1.14.13.30
   20-OH-LTB4 + H+ + NADPH + O2 -> 20-dihydroxy-LTB4 + H2O + NADP+  (endoplasmic reticulum)
   Genes: Cyp4f14 or Cyp4f18 or Cyp4f39 or Cyp4f40
   Evidence: PMID 9799565, 9862787, 11368003
   Rhea 22176; KEGG R03866; MetaNetX MNXR103768

81. MAR01140, EC 1.14.13.30
   20-dihydroxy-LTB4 + H+ + NADPH + O2 -> 20-trihydroxy-LTB4 + H2O + NADP+  (endoplasmic reticulum)
   Genes: Cyp4f14 or Cyp4f18 or Cyp4f39 or Cyp4f40
   Evidence: PMID 9799565, 9862787, 11368003
   MetaNetX MNXR103769

82. MAR01142
   20-COOH-LTB4 + H+ + H2O <-> 20-trihydroxy-LTB4  (endoplasmic reticulum)
   Evidence: PMID 9799565, 9862787, 11368003
   MetaNetX MNXR103770

83. MAR01146, EC 1.1.1.184
   5-oxo-6-trans-LTB4 + H+ + NADPH <-> 6-trans-LTB4 + NADP+  (cytosol)
   Genes: Cbr1 or Cbr3 or Dhrs4
   Evidence: PMID 9694844
   MetaNetX MNXR103868

84. MAR01147, EC 1.1.1.184
   5-oxo-6-trans-LTB4 + H+ + NADPH <-> 6-trans-LTB4 + NADP+  (mitochondria)
   Genes: Cbr1 or Cbr3 or Dhrs4
   Evidence: PMID 9694844
   MetaNetX MNXR103869

85. MAR01148, EC 1.1.1.184
   5-oxo-6-trans-LTB4 + H+ + NADPH <-> 6-trans-LTB4 + NADP+  (peroxisome)
   Genes: Cbr1 or Cbr3 or Dhrs4
   Evidence: PMID 9694844
   MetaNetX MNXR103869

86. MAR01149
   5-oxo-6-trans-LTB4 + H+ + NADPH <-> 6,7-dihydro-5-oxo-LTB4 + NADP+  (cytosol)
   Genes: Cyp19a1 or Cyp1a1 or Cyp1a2 or Cyp1b1 or Cyp2a4 or Cyp2a5 or Cyp2b10 or Cyp2c29 or Cyp2c38 or Cyp2c39 or Cyp2c55 or Cyp2c65 or Cyp2c66 or Cyp2d22 or Cyp2e1 or Cyp2f2 or Cyp2j6 or Cyp2j9 or Cyp2s1 or Cyp2u1 or Cyp3a13 or Cyp3a16 or Cyp3a41a or Cyp3a41b or Cyp3a44 or Cyp3a57 or Cyp4b1 or Cyp4f14 or Cyp4f40 or Cyp4x1
   MetaNetX MNXR103870

87. MAR01153, EC 1.14.14.1
   6,7-dihydro-5-oxo-LTB4 + H+ + NADPH <-> 6,7-dihydro-LTB4 + NADP+  (cytosol)
   Genes: Cyp19a1 or Cyp1a1 or Cyp1a2 or Cyp1b1 or Cyp2a4 or Cyp2a5 or Cyp2b10 or Cyp2c29 or Cyp2c38 or Cyp2c39 or Cyp2c55 or Cyp2c65 or Cyp2c66 or Cyp2d22 or Cyp2e1 or Cyp2f2 or Cyp2j6 or Cyp2j9 or Cyp2s1 or Cyp2u1 or Cyp3a13 or Cyp3a16 or Cyp3a41a or Cyp3a41b or Cyp3a44 or Cyp3a57 or Cyp4b1 or Cyp4f14 or Cyp4f40 or Cyp4x1
   Evidence: PMID 9694844
   MetaNetX MNXR103871